Glycine, serine and threonine metabolism in Anaerococcus tetradius
Subsystem of 33036.0 (lanl/friendlyNets), a genome-scale metabolic model of Anaerococcus tetradius. It holds 18 reactions and 12 genes.
The model file names no subsystems; reactions are grouped by the subsystem or pathway that their identifiers have in BiGG, VMH, KEGG or MetaCyc, so a group may be only a fragment of its pathway.

1. ATP:(R)-glycerate 3-phosphotransferase, EC 2.7.1.31
   Glycerate + ATP => 3-Phosphoglycerate + ADP + H+  (cytosol)
   Genes: WP_060928951.1

2. 3-Phospho-D-glycerate:NAD+ 2-oxidoreductase, EC 1.1.1.95
   NAD + 3-Phosphoglycerate <=> 3-Phosphonooxypyruvate + NADH + H+  (cytosol)
   Genes: WP_004836440.1

3. Sarcosine:oxygen oxidoreductase (demethylating), EC 1.5.3.1
   Sarcosine + H2O + O2 => Formaldehyde + H2O2 + Glycine  (cytosol)
   Genes: WP_060928806.1

4. L-threonine acetaldehyde-lyase (glycine-forming), EC 4.1.2.5
   L-Threonine <=> Glycine + Acetaldehyde  (cytosol)
   Genes: WP_231723889.1 or WP_269447871.1

5. L-Allothreonine acetaldehyde-lyase, EC 4.1.2.48, 4.1.2.49, 4.1.2.5
   L-Allothreonine <=> Glycine + Acetaldehyde  (cytosol)
   Genes: WP_231723889.1 or WP_269447871.1

6. 5,10-Methylenetetrahydrofolate:glycine hydroxymethyltransferase, EC 2.1.2.1
   H2O + Glycine + 5-10-Methylenetetrahydrofolate => L-Serine + Tetrahydrofolate  (cytosol)

7. L-serine ammonia-lyase, EC 4.2.1.13, 4.3.1.17, 4.3.1.19
   L-Serine => NH3 + Pyruvate  (cytosol)
   Genes: WP_004835853.1 or (WP_060929242.1 and WP_004837541.1)

8. L-serine hydro-lyase (adding homocysteine; L-cystathionine-forming), EC 4.2.1.22
   L-Serine + Homocysteine => (2R)-2-azaniumyl-4-{[(2R)-2-azaniumyl-2-carboxylatoethyl]sulfanyl}butanoate + H2O  (cytosol)

9. CYSTAGLY-RXN
   H2O + (2R)-2-azaniumyl-4-{[(2R)-2-azaniumyl-2-carboxylatoethyl]sulfanyl}butanoate => NH3 + L-Cysteine + 2-Oxobutyrate  (cytosol)

10. Succinyl-CoA:glycine C-succinyl-transferase(decarboxylating), EC 2.3.1.37
   Glycine + H+ + Succinyl-CoA => CoA + CO2 + 5-Aminolevulinate  (cytosol)

11. L-Homoserine:NAD+ oxidoreductase, EC 1.1.1.3
   L-Homoserine + NAD <=> L-Aspartate4-semialdehyde + NADH + H+  (cytosol)
   Genes: WP_004836769.1

12. L-Homoserine:NADP+ oxidoreductase, EC 1.1.1.3
   NADP + L-Homoserine <=> NADPH + H+ + L-Aspartate4-semialdehyde  (cytosol)
   Genes: WP_004836769.1

13. L-threonine ammonia-lyase (2-oxobutanoate-forming), EC 4.3.1.19
   L-Threonine => 2-Oxobutyrate + NH3  (cytosol)
   Genes: WP_004835853.1

14. O-phospho-L-serine phosphohydrolase, EC 3.1.3.3
   phosphoserine + H2O => Phosphate + L-Serine  (cytosol)
   Genes: WP_060929243.1 or WP_040349216.1

15. choline dehydrogenase, EC 1.1.1.1
   NAD + Choline <=> Betaine aldehyde + NADH + H+  (cytosol)
   Genes: WP_060929820.1

16. p-Cumic alcohol:NADP+ oxidoreductase, EC 1.2.1.8
   H2O + NADP + Betaine aldehyde => BET + NADPH + 2 H+  (cytosol)

17. Trimethylaminoacetate:L-homosysteine S-methyltransferase, EC 2.1.1.5
   Homocysteine + BET => L-Methionine + Dimethylglycine  (cytosol)

18. S-Adenosyl-L-methionine:glycine N-methyltransferase, EC 2.1.1.156, 2.1.1.162, 2.1.1.20
   S-Adenosyl-homocysteine + H+ + Sarcosine => S-Adenosyl-L-methionine + Glycine  (cytosol)

Genes: WP_004835853.1, WP_060929242.1, WP_004837541.1, WP_060928951.1, WP_060928806.1, WP_004836769.1, WP_060929243.1, WP_040349216.1, WP_004836440.1, WP_231723889.1, WP_269447871.1, WP_060929820.1